One subsystem of SRR9206217.asm1 (Gibbons-Lab/2021_microbiome_course_data), a genome-scale metabolic model of an organism or community that the file does not name: 28 reactions and 28 genes.
The model file names no subsystems; reactions are grouped by the subsystem or pathway that their identifiers have in BiGG, VMH, KEGG or MetaCyc, so a group may be only a fragment of its pathway.

1. Adenylosuccinate synthase, EC 6.3.4.4
   L-Aspartate + GTP + IMP => N6-(1,2-Dicarboxyethyl)-AMP + GDP + 2 H+ + Phosphate  (cytosol)
   Genes: k141_146_19
   Rhea 15753, 15754; KEGG R01135; MetaNetX MNXR95495

2. Adenylsuccinate lyase, EC 4.3.2.2
   N6-(1,2-Dicarboxyethyl)-AMP <=> AMP + Fumarate  (cytosol)
   Genes: k141_94_18
   Rhea 16853, 16854; KEGG R01083; MetaNetX MNXR95493

3. Adenylosuccinate lyase, EC 4.3.2.2
   (S)-2-[5-Amino-1-(5-phospho-D-ribosyl)imidazole-4-carboxamido]succinate <=> 5-Amino-1-(5-Phospho-D-ribosyl)imidazole-4-carboxamide + Fumarate  (cytosol)
   Genes: k141_94_18
   Rhea 23920, 23921; KEGG R04559; MetaNetX MNXR108966

4. Phosphoribosylaminoimidazolecarboxamide formyltransferase, EC 2.1.2.3
   10-Formyltetrahydrofolate + 5-Amino-1-(5-Phospho-D-ribosyl)imidazole-4-carboxamide <=> 5-Formamido-1-(5-phospho-D-ribosyl)imidazole-4-carboxamide + 5,6,7,8-Tetrahydrofolate  (cytosol)
   Genes: k141_147_23
   Rhea 22192, 22193; KEGG R04560; MetaNetX MNXR95639

5. IMP cyclohydrolase, EC 2.1.2.3, 3.5.4.10
   H2O + IMP <=> 5-Formamido-1-(5-phospho-D-ribosyl)imidazole-4-carboxamide  (cytosol)
   Genes: k141_147_23
   Rhea 18445, 18446; KEGG R01127; MetaNetX MNXR100783

6. Phosphoribosylglycinamide formyltransferase, EC 2.1.2.2
   10-Formyltetrahydrofolate + N1-(5-Phospho-D-ribosyl)glycinamide <=> N2-Formyl-N1-(5-phospho-D-ribosyl)glycinamide + H+ + 5,6,7,8-Tetrahydrofolate  (cytosol)
   Genes: k141_104_118 or k141_147_22 or k141_147_24 or k141_147_25
   Rhea 15053, 15054; KEGG R04325; MetaNetX MNXR99623

7. Phosphoribosylformylglycinamidine synthase, EC 6.3.5.3
   ATP + N2-Formyl-N1-(5-phospho-D-ribosyl)glycinamide + L-Glutamine + H2O => ADP + 2-(Formamido)-N1-(5-phospho-D-ribosyl)acetamidine + L-Glutamate + 2 H+ + Phosphate  (cytosol)
   Genes: k141_147_28
   Rhea 17129, 17130; MetaNetX MNXR138721

8. Phosphoribosylaminoimidazole synthase, EC 6.3.3.1
   ATP + 2-(Formamido)-N1-(5-phospho-D-ribosyl)acetamidine => ADP + 5-amino-1-(5-phospho-D-ribosyl)imidazole + H+ + Phosphate  (cytosol)
   Genes: k141_147_22 or k141_147_25
   Rhea 23032, 23033; MetaNetX MNXR138720

9. Phosphoribosylaminoimidazole carboxylase, EC 6.3.4.18
   5-amino-1-(5-phospho-D-ribosyl)imidazole + ATP + Bicarbonate => 5-phosphoribosyl-5-carboxyaminoimidazole + ADP + H+ + Phosphate  (cytosol)
   Genes: k141_147_29 or k141_147_30
   Rhea 19317, 19318; MetaNetX MNXR95644

10. Phosphoribosylaminoimidazole carboxylase (mutase rxn), EC 5.4.99.18
   5-amino-1-(5-phospho-D-ribosyl)imidazole-4-carboxylate <=> 5-phosphoribosyl-5-carboxyaminoimidazole  (cytosol)
   Genes: k141_147_30
   Rhea 13193, 13194; KEGG R07405; MetaNetX MNXR95645

11. Fumarate dependent DHORD, EC 1.3.98.1
   (S)-Dihydroorotate + Fumarate => Orotate + Succinate  (cytosol)
   Genes: k141_139_39 or k141_147_50 or k141_59_11
   Rhea 30059, 30060; KEGG R01867; MetaNetX MNXR97425

12. Orotate phosphoribosyltransferase, EC 2.4.2.10
   Orotidine 5'-phosphate + Diphosphate <=> Orotate + 5-Phospho-alpha-D-ribose 1-diphosphate  (cytosol)
   Genes: k141_147_46
   Rhea 10380, 10381; KEGG R01870; MetaNetX MNXR102231

13. Glutamine phosphoribosyldiphosphate amidotransferase, EC 2.4.2.14
   L-Glutamine + H2O + 5-Phospho-alpha-D-ribose 1-diphosphate => L-Glutamate + Diphosphate + 5-Phospho-beta-D-ribosylamine  (cytosol)
   Genes: k141_147_26
   Rhea 14905, 14906; KEGG R01072; MetaNetX MNXR100287

14. Phosphoribosylglycinamide synthase, EC 6.3.4.13
   ATP + Glycine + 5-Phospho-beta-D-ribosylamine <=> ADP + N1-(5-Phospho-D-ribosyl)glycinamide + H+ + Phosphate  (cytosol)
   Genes: k141_147_22 or k141_147_25
   KEGG R04144; MetaNetX MNXR103139

15. GAR transformylase-T, EC 2.1.2.-
   ATP + Formate + N1-(5-Phospho-D-ribosyl)glycinamide => ADP + N2-Formyl-N1-(5-phospho-D-ribosyl)glycinamide + H+ + Phosphate  (cytosol)
   Genes: k141_104_118 or k141_147_24
   Rhea 24829, 24830; KEGG R06974; MetaNetX MNXR100042

16. Aspartate carbamoyltransferase, EC 2.1.3.2
   L-Aspartate + Carbamoyl phosphate => N-Carbamoyl-L-aspartate + H+ + Phosphate  (cytosol)
   Genes: k141_147_45 or k141_147_52 or (k141_147_45 and k141_147_54)
   Rhea 20013, 20014; KEGG R01397; MetaNetX MNXR96080

17. Dihydroorotase, EC 3.5.2.3
   (S)-Dihydroorotate + H2O <=> N-Carbamoyl-L-aspartate + H+  (cytosol)
   Genes: k141_147_45 or k141_147_54
   Rhea 24296, 24297; KEGG R01993; MetaNetX MNXR97428

18. CTP synthase (glutamine), EC 6.3.4.2
   ATP + L-Glutamine + H2O + UTP => ADP + CTP + L-Glutamate + 2 H+ + Phosphate  (cytosol)
   Genes: k141_25_46
   Rhea 26426, 26427; KEGG R00573; MetaNetX MNXR96945

19. Dihydoorotic acid dehydrogenase (quinone8)
   (S)-Dihydroorotate + Ubiquinone-8 => Orotate + Ubiquinol-8  (cytosol)
   Genes: k141_147_51 or k141_59_11 or (k141_147_50 and k141_147_51)
   Rhea 28687, 28688; MetaNetX MNXR97418

20. Dihydroorotic acid (menaquinone-8)
   (S)-Dihydroorotate + Menaquinone 8 => Menaquinol 8 + Orotate  (cytosol)
   Genes: k141_59_11 or (k141_147_50 and k141_147_51)
   Rhea 29199, 29200; MetaNetX MNXR97421

21. Dihydoorotic acid dehydrogenase  irreversible, EC 1.3.99.11
   (S)-Dihydroorotate + O2 => Hydrogen peroxide + Orotate  (cytosol)
   Genes: k141_59_11 or (k141_147_50 and k141_147_51)
   Rhea 15441, 15442; MetaNetX MNXR97426

22. IMP dehydrogenase, EC 1.1.1.205
   H2O + IMP + NAD+ => H+ + NADH + Xanthosine 5'-phosphate  (cytosol)
   Genes: k141_95_15
   Rhea 11708, 11709; KEGG R01130; MetaNetX MNXR100830

23. GMP synthase, EC 6.3.5.2
   ATP + Ammonium + Xanthosine 5'-phosphate => AMP + GMP + 2 H+ + Diphosphate  (cytosol)
   Genes: k141_95_14
   Rhea 18301, 18302; KEGG R01230; MetaNetX MNXR100383

24. Guanylate kinase  GMPdATP, EC 2.7.4.8
   DATP + GMP <=> DADP + GDP  (cytosol)
   Genes: k141_36_15
   MetaNetX MNXR100145

25. GMP synthase, EC 6.3.5.2
   ATP + L-Glutamine + H2O + Xanthosine 5'-phosphate => AMP + L-Glutamate + GMP + 2 H+ + Diphosphate  (cytosol)
   Genes: k141_95_14
   Rhea 11680, 11681; KEGG R01231; MetaNetX MNXR100384

26. Orotidine-5'-phosphate decarboxylase, EC 4.1.1.23
   H+ + Orotidine 5'-phosphate => CO2 + UMP  (cytosol)
   Genes: k141_147_49
   Rhea 11596, 11597; KEGG R00965; MetaNetX MNXR102190

27. Phosphoribosylaminoimidazolesuccinocarboxamide synthase, EC 6.3.2.6
   5-amino-1-(5-phospho-D-ribosyl)imidazole-4-carboxylate + L-Aspartate + ATP => (S)-2-[5-Amino-1-(5-phospho-D-ribosyl)imidazole-4-carboxamido]succinate + ADP + H+ + Phosphate  (cytosol)
   Genes: k141_147_27
   Rhea 22628, 22629; KEGG R04591; MetaNetX MNXR108987

28. YUMP synthetase
   Alpha-D-Ribose 5-phosphate + Uracil <=> H2O + Pseudouridine 5 phosphate  (cytosol)
   Genes: k141_146_26 or k141_89_242 or (k141_146_26 and k141_90_69)
   MetaNetX MNXR103310

Subsystem: Purine and Pyrimidine Biosynthesis